YL58 (AGStecher/OMM12-Resource): suberin monomers biosynthesis
Organism: Blautia producta
54 reactions and 4 genes.

1. L-phenylalanine ammonia-lyase (trans-cinnamate-forming) (rxn00495_c0), EC 4.3.1.23, 4.3.1.25
   L-Phenylalanine => NH3 + (E)-Cinnamate  (cytosol)
   Genes: QQQ91793_1 or QQQ92177_1 or QQQ93708_1

2. trans-Cinnamate:CoA ligase (AMP-forming) (rxn01613_c0), EC 6.2.1.12
   ATP + CoA + (E)-Cinnamate => PPi + H+ + AMP + Cinnamoyl-CoA  (cytosol)
   Genes: QQQ94150_1

3. Butanoate:CoA ligase (AMP-forming) (rxn00873_c0), EC 6.2.1.3
   ATP + CoA + Butyrate => PPi + H+ + AMP + Butyryl-CoA  (cytosol)

4. 4-Coumarate:CoA ligase (AMP-forming) (rxn01182_c0), EC 6.2.1.12
   ATP + CoA + 4-Coumarate => PPi + H+ + AMP + 4-Coumaroyl-CoA  (cytosol)
   Genes: QQQ94150_1

5. Caffeate:CoA ligase (AMP-forming) (rxn01427_c0), EC 6.2.1.12
   ATP + CoA + Caffeate => PPi + H+ + AMP + Caffeoyl-CoA  (cytosol)
   Genes: QQQ94150_1

6. Ferulate:CoA ligase (AMP-forming) (rxn01571_c0), EC 6.2.1.34
   ATP + CoA + Ferulate => PPi + H+ + AMP + Feruloyl-CoA  (cytosol)
   Genes: QQQ94150_1

7. Sinapate:CoA ligase (AMP-forming) (rxn01590_c0), EC 6.2.1.12
   ATP + CoA + Sinapate => PPi + H+ + AMP + Sinapoyl-CoA  (cytosol)
   Genes: QQQ94150_1

8. 4-coumarate:CoA ligase (AMP-forming) (rxn04437_c0), EC 6.2.1.12
   ATP + CoA + 5-Hydroxyferulate => PPi + AMP + 5-Hydroxyferuloyl-CoA  (cytosol)
   Genes: QQQ94150_1

9. FACOAL140(ISO) (rxn05247_c0), EC 6.2.1.3
   ATP + CoA + fa1 => PPi + AMP + fa1coa  (cytosol)

10. FACOAL150(anteiso) (rxn05248_c0), EC 6.2.1.3
   ATP + CoA + fa4 => PPi + AMP + fa4coa  (cytosol)

11. FACOAL150(ISO) (rxn05249_c0), EC 6.2.1.3
   ATP + CoA + fa3 => PPi + AMP + fa3coa  (cytosol)

12. FACOAL160(ISO) (rxn05250_c0), EC 6.2.1.3
   ATP + CoA + fa6 => PPi + AMP + fa6coa  (cytosol)

13. FACOAL170(anteiso) (rxn05251_c0), EC 6.2.1.3
   ATP + CoA + fa12 => PPi + AMP + fa12coa  (cytosol)

14. FACOAL170(ISO) (rxn05252_c0), EC 6.2.1.3
   ATP + CoA + fa11 => PPi + AMP + fa11coa  (cytosol)

15. fatty-acid-CoA ligase (decanoate transport via vectoral Co-A coupling) (rxn08448_c0), EC 6.2.1.3
   ATP [cytosol] + CoA [cytosol] + H+ [extracellular space] + Decanoate [extracellular space] => PPi [cytosol] + 2 H+ [cytosol] + AMP [cytosol] + Decanoyl-CoA [cytosol]

16. decanoyl-CoA hydrolase (rxn08439_c0), EC 3.1.2.2
   H2O + Decanoyl-CoA => H+ + CoA + Decanoate  (cytosol)

17. fatty-acid--CoA ligase (decanoate), peroxisomal (rxn09453_c0), EC 6.2.1.3
   ATP + CoA + Decanoate => PPi + H+ + AMP + Decanoyl-CoA  (cytosol)

18. fatty-acid-CoA ligase (dodecanoate transport via vectoral Co-A coupling) (rxn08449_c0), EC 6.2.1.3
   ATP [cytosol] + CoA [cytosol] + H+ [extracellular space] + ddca [extracellular space] => PPi [cytosol] + 2 H+ [cytosol] + AMP [cytosol] + Lauroyl-CoA [cytosol]

19. lauroyl-CoA hydrolase (rxn08440_c0), EC 3.1.2.2
   H2O + Lauroyl-CoA => H+ + CoA + ddca  (cytosol)

20. acyl-coenzyme A ligase (rxn09452_c0), EC 6.2.1.3
   ATP + CoA + ddca => PPi + H+ + AMP + Lauroyl-CoA  (cytosol)

21. fatty-acid-CoA ligase (tetradecanoate transport via vectoral Co-A coupling) (rxn08450_c0), EC 6.2.1.3
   ATP [cytosol] + CoA [cytosol] + H+ [extracellular space] + Myristic acid [extracellular space] => PPi [cytosol] + 2 H+ [cytosol] + AMP [cytosol] + Myristoyl-CoA [cytosol]

22. myristoyl-CoA hydrolase (rxn08441_c0), EC 3.1.2.2
   H2O + Myristoyl-CoA => H+ + CoA + Myristic acid  (cytosol)

23. acyl-coenzyme A ligase (rxn05736_c0), EC 6.2.1.3
   ATP + CoA + Myristic acid => PPi + H+ + AMP + Myristoyl-CoA  (cytosol)

24. fatty-acid-CoA ligase (tetradecenoate transport via vectoral Co-A coupling) (rxn08451_c0), EC 6.2.1.3
   ATP [cytosol] + CoA [cytosol] + H+ [extracellular space] + tetradecenoate [extracellular space] => PPi [cytosol] + H+ [cytosol] + AMP [cytosol] + Tetradecenoyl-CoA [cytosol]

25. fatty-acid-CoA ligase (hexadecanoate transport via vectoral Co-A coupling) (rxn08452_c0), EC 6.2.1.3
   ATP [cytosol] + CoA [cytosol] + H+ [extracellular space] + Palmitate [extracellular space] => PPi [cytosol] + 2 H+ [cytosol] + AMP [cytosol] + Palmitoyl-CoA [cytosol]

26. Palmitoyl-CoA hydrolase (rxn00943_c0), EC 3.1.2.2
   H2O + Palmitoyl-CoA => H+ + CoA + Palmitate  (cytosol)

27. Palmitate:CoA ligase (AMP-forming) (rxn00947_c0), EC 6.2.1.3
   ATP + CoA + Palmitate => PPi + H+ + AMP + Palmitoyl-CoA  (cytosol)

28. fatty-acid-CoA ligase (hexadecenoate transport via vectoral Co-A coupling) (rxn08453_c0), EC 6.2.1.3
   ATP [cytosol] + CoA [cytosol] + H+ [extracellular space] + hexadecenoate [extracellular space] => PPi [cytosol] + H+ [cytosol] + AMP [cytosol] + Hexadecenoyl-CoA [cytosol]

29. fatty-acid-CoA ligase (octadecanoate transport via vectoral Co-A coupling) (rxn08454_c0), EC 6.2.1.3
   ATP [cytosol] + CoA [cytosol] + H+ [extracellular space] + ocdca [extracellular space] => PPi [cytosol] + 2 H+ [cytosol] + AMP [cytosol] + strcoa [cytosol]

30. Stearoyl-CoA hydrolase (rxn08444_c0), EC 3.1.2.2
   H2O + strcoa => H+ + CoA + ocdca  (cytosol)

31. acyl-coenzyme A ligase (rxn09449_c0), EC 6.2.1.3
   ATP + CoA + ocdca => PPi + H+ + AMP + strcoa  (cytosol)

32. fatty-acid-CoA ligase (octadecenoate transport via vectoral Co-A coupling) (rxn08455_c0), EC 6.2.1.3
   ATP [cytosol] + CoA [cytosol] + H+ [extracellular space] + octadecenoate [extracellular space] => PPi [cytosol] + H+ [cytosol] + AMP [cytosol] + Octadecenoyl-CoA [cytosol]

33. fatty-acid-CoA ligase (hexanoate transport via vectoral Co-A coupling) (rxn08456_c0), EC 6.2.1.3
   ATP [cytosol] + CoA [cytosol] + H+ [extracellular space] + Hexanoate [extracellular space] => PPi [cytosol] + 2 H+ [cytosol] + AMP [cytosol] + Hexanoyl-CoA [cytosol]

34. fatty-acid-CoA ligase (octanoate transport via vectoral Co-A coupling) (rxn08457_c0), EC 6.2.1.3
   ATP [cytosol] + CoA [cytosol] + H+ [extracellular space] + octanoate [extracellular space] => PPi [cytosol] + 2 H+ [cytosol] + AMP [cytosol] + Octanoyl-CoA [cytosol]

35. octanoyl-CoA ligase (rxn09444_c0), EC 6.2.1.3
   ATP + CoA + octanoate => PPi + H+ + AMP + Octanoyl-CoA  (cytosol)

36. fatty-acid--CoA ligase (octadecynoate) (rxn09447_c0), EC 6.2.1.3
   ATP + CoA + octadecynoate => PPi + AMP + Octadecynoyl-CoA  (cytosol)

37. fatty-acid--CoA ligase (Iso-C16:1) (rxn10019_c0), EC 6.2.1.3
   ATP + CoA + Fatty acid (Iso-C16:1) <=> PPi + H+ + AMP + Iso-C16:1 CoA  (cytosol)

38. fatty-acid--CoA ligase (anteiso-C17:1) (rxn10020_c0), EC 6.2.1.3
   ATP + CoA + Fatty acid (Anteiso-C17:1) <=> PPi + H+ + AMP + Anteiso-C17:1 CoA  (cytosol)

39. fatty-acid--CoA ligase (Iso-C17:1) (rxn10021_c0), EC 6.2.1.3
   ATP + CoA + Fatty acid (Iso-C17:1) <=> PPi + H+ + AMP + Iso-C17:1 CoA  (cytosol)

40. fatty-acid--CoA ligase (Iso-C14:0) (rxn10404_c0), EC 6.2.1.3
   ATP + CoA + fa1 => PPi + AMP + Iso-C14:0 CoA  (cytosol)

41. fatty-acid--CoA ligase (anteiso-C15:0) (rxn10405_c0), EC 6.2.1.3
   ATP + CoA + fa4 => PPi + AMP + Anteiso-C15:0 CoA  (cytosol)

42. fatty-acid--CoA ligase (Iso-C15:0) (rxn10406_c0), EC 6.2.1.3
   ATP + CoA + fa3 => PPi + AMP + Iso-C15:0 CoA  (cytosol)

43. fatty-acid--CoA ligase (Iso-C16:0) (rxn10407_c0), EC 6.2.1.3
   ATP + CoA + fa6 => PPi + AMP + Iso-C16:0 CoA  (cytosol)

44. fatty-acid--CoA ligase (Iso-C17:0) (rxn10409_c0), EC 6.2.1.3
   ATP + CoA + fa11 => PPi + AMP + Iso-C17:0 CoA  (cytosol)

45. Icosanoyl-CoA hydrolase (rxn11710_c0), EC 3.1.2.2
   H2O + Icosanoyl-CoA => 2 H+ + CoA + Arachidic acid  (cytosol)

46. Oleoyl-CoA hydrolase (rxn11711_c0), EC 3.1.2.2
   H2O + Oleoyl-CoA => H+ + CoA + Oleate  (cytosol)

47. acyl coa transferase (c18:1(c9)) (rxn12282_c0), EC 6.2.1.3
   ATP + CoA + Oleate => PPi + H+ + AMP + cis-octadec-9-enoyl-coa  (cytosol)

48. Linoleoyl-CoA hydrolase (rxn11712_c0), EC 3.1.2.2
   H2O + Linoleoyl-CoA => 2 H+ + CoA + Linoleate  (cytosol)

49. rxn11713 (rxn11713_c0), EC 3.1.2.2
   H2O + alpha-Linolenoyl-CoA => 2 H+ + CoA + Linolenate  (cytosol)

50. rxn11714 (rxn11714_c0), EC 3.1.2.2
   H2O + (5Z,8Z,11Z,14Z,17Z)-Icosapentaenoyl-CoA => 2 H+ + CoA + Eicosapentaenoic acid  (cytosol)

51. rxn11715 (rxn11715_c0), EC 3.1.2.2
   H2O + (4Z,7Z,10Z,13Z,16Z,19Z)-Docosahexaenoyl-CoA => 2 H+ + CoA + Docosahexaenoic acid  (cytosol)

52. rxn11716 (rxn11716_c0), EC 3.1.2.2
   H2O + gamma-Linolenoyl-CoA => 2 H+ + CoA + Gamolenic acid  (cytosol)

53. rxn11717 (rxn11717_c0), EC 3.1.2.2
   H2O + 8,11,14-Icosatrienoyl-CoA => 2 H+ + CoA + 8,11,14-Icosatrienoate  (cytosol)

54. rxn11718 (rxn11718_c0), EC 3.1.2.2
   H2O + Arachidonyl-CoA => 2 H+ + CoA + Arachidonate  (cytosol)